One subsystem of bin42.fa_assembly.RAST.mdl (vicru93/Community-scale-metabolic-modelling-in-AD), a genome-scale metabolic model of an organism or community that the file does not name: 5 reactions and 10 genes.
The model file names no subsystems; reactions are grouped by the subsystem or pathway that their identifiers have in BiGG, VMH, KEGG or MetaCyc, so a group may be only a fragment of its pathway.

1. (S)-Malate:NADP+ oxidoreductase(oxaloacetate-decarboxylating), EC 1.1.1.40
   NADP + L-Malate → NADPH + CO2 + Pyruvate  (cytosol)
   Genes: bin42.fa_assembly.RAST.CDS.357_mRNA and bin42.fa_assembly.RAST.CDS.357 and bin42.fa_assembly.RAST.CDS.332_mRNA and bin42.fa_assembly.RAST.CDS.332

2. ATP:pyruvate,phosphate phosphotransferase, EC 2.7.9.1
   ATP + Phosphate + Pyruvate → PPi + AMP + Phosphoenolpyruvate + 2 H+  (cytosol)
   Genes: bin42.fa_assembly.RAST.CDS.604 and bin42.fa_assembly.RAST.CDS.604_mRNA

3. Acetyl-CoA:formate C-acetyltransferase, EC 2.3.1.54
   CoA + Pyruvate → Acetyl-CoA + Formate  (cytosol)
   Genes: bin42.fa_assembly.RAST.CDS.1130 and bin42.fa_assembly.RAST.CDS.228_mRNA and bin42.fa_assembly.RAST.CDS.1130_mRNA and bin42.fa_assembly.RAST.CDS.228

4. acetaldehyde:pyrroloquinoline-quinone oxidoreductase, EC 1.2.99.3
   Pyrroloquinoline-quinone + H2O + Acetaldehyde → PQQH2 + Acetate + H+  (cytosol)

5. diphosphate:oxaloacetate carboxy-lyase (transphosphorylating;phosphoenolpyruvate-forming), EC 4.1.1.38
   PPi + Oxaloacetate → Phosphate + CO2 + Phosphoenolpyruvate  (cytosol)

Subsystem: Pyruvate metabolism